A KEGG organism pathway
Organism: Ralstonia pseudosolanacearum RS 476 (Prokaryotes > Bacteria > Betaproteobacteria > Ralstonia)
Genes are placed on KEGG's reference pathway by orthology. The organism may not use every step.
Only part of this genome's gene assignments is listed here.

Genes
  flgB (CDC45_19335): flagellar basal-body rod protein FlgB [K02387]
  flgC (CDC45_19340): flagellar basal-body rod protein FlgC [K02388]
  flgE (CDC45_19350): flagellar hook protein FlgE [K02390]
  flgF (CDC45_19355): flagellar basal-body rod protein FlgF [K02391]
  flgG (CDC45_19360): flagellar basal-body rod protein FlgG [K02392]
  flgL (CDC45_19385): flagellar hook-associated protein 3 FlgL [K02397]
  flgM (CDC45_19325): negative regulator of flagellin synthesis FlgM [K02398]
  flhA (CDC45_24640): flagellar biosynthesis protein FlhA [K02400]
  CDC45_24645: flagellar biosynthesis protein FlhB [K02401]
  CDC45_24740: flagellar transcriptional activator FlhD [K02403]
  fliA (CDC45_24625): RNA polymerase sigma factor FliA [K02405]
  CDC45_19540: flagellar hook protein FliD [K02407]
  CDC45_19575: flagellar M-ring protein FliF [K02409]
  CDC45_19585: flagellar assembly protein FliH [K02411]
  fliI (CDC45_19590): flagellum-specific ATP synthase FliI [K02412; EC 7.4.2.8]
  fliJ (CDC45_19595): flagellar protein FliJ [K02413]
  CDC45_19515: flagellar motor switch protein FliM [K02416]
  CDC45_19510: flagellar motor switch protein FliN [K02417]
  fliO (CDC45_19505): flagellar biosynthetic protein FliO [K02418]
  fliP (CDC45_19500): flagellar biosynthetic protein FliP [K02419]
  fliQ (CDC45_19495): flagellar export apparatus protein FliQ [K02420]
  fliR (CDC45_19490): flagellar biosynthetic protein FliR [K02421]
  fliS (CDC45_19545): flagellar secretion chaperone FliS [K02422]
  CDC45_19550: flagellar protein FliT [K02423]
  motA (CDC45_24730): chemotaxis protein MotA [K02556]
  CDC45_24725: flagellar motor protein MotB [K02557]

This pathway is Flagellar assembly - Ralstonia pseudosolanacearum RS 476.
KEGG pathway rpu02040
Class: Cellular Processes > Cell motility
